# Carbon metabolism - Styela clava (leathery sea squirt)
KEGG pathway sclv01200
Organism: Styela clava (leathery sea squirt) (Eukaryotes > Animals > other Chordates > Tunicates)
Projected from a reference pathway through KEGG orthologs, so not all of it need apply to this organism.
Class: Pathway map

Carbon metabolism is the most basic aspect of life. This map presents an overall view of central carbon metabolism, where the number of carbons is shown for each compound denoted by a circle, excluding a cofactor (CoA, CoM, THF, or THMPT) that is replaced by an asterisk. The map contains carbon utilization pathways of glycolysis (map00010), pentose phosphate pathway (map00030), and citrate cycle (map00020), and six known carbon fixation pathways (map00710 and map00720) as well as some pathways of methane metabolism (map00680). The six carbon fixation pathways are: (1) reductive pentose phosphate cycle (Calvin cycle) in plants and cyanobacteria that perform oxygenic photosynthesis, (2) reductive citrate cycle in photosynthetic green sulfur bacteria and some chemolithoautotrophs, (3) 3-hydroxypropionate bi-cycle in photosynthetic green nonsulfur bacteria, two variants of 4-hydroxybutyrate pathways in Crenarchaeota called (4) hydroxypropionate-hydroxybutyrate cycle and (5) dicarboxylate-hydroxybutyrate cycle, and (6) reductive acetyl-CoA pathway in methanogenic bacteria.

## Glycolysis (Embden-Meyerhof pathway), glucose => pyruvate (module M00001, complete in this genome)
1. alpha-D-Glucose => alpha-D-Glucose 6-phosphate. ATP + alpha-D-Glucose <=> ADP + alpha-D-Glucose 6-phosphate (R01786, EC 2.7.1.1). Catalysed by hexokinase: 120329043, 120334894, 120334911, 120337555, 120338920. Alternatively: alpha-D-Glucose + ADP <=> alpha-D-Glucose 6-phosphate + AMP (R09085, EC 2.7.1.147). Catalysed by ADP-dependent glucokinase: 120325918, 120347276.
2. alpha-D-Glucose 6-phosphate <=> D-Fructose 6-phosphate (R13199, EC 5.3.1.9). Catalysed by glucose-6-phosphate isomerase: 120340670.
3. D-Fructose 6-phosphate => D-Fructose 1,6-bisphosphate. ATP + D-Fructose 6-phosphate <=> ADP + D-Fructose 1,6-bisphosphate (R00756, EC 2.7.1.11). Catalysed by 6-phosphofructokinase 1: 120338191, 120342241.
4. D-Fructose 1,6-bisphosphate <=> Glycerone phosphate + D-Glyceraldehyde 3-phosphate (R01068, EC 4.1.2.13). Catalysed by fructose-bisphosphate aldolase, class I: 120334254.
5. Glycerone phosphate <=> D-Glyceraldehyde 3-phosphate. D-Glyceraldehyde 3-phosphate <=> Glycerone phosphate (R01015, EC 5.3.1.1). Catalysed by triosephosphate isomerase (TIM): 120331231.
6. D-Glyceraldehyde 3-phosphate <=> 3-Phospho-D-glyceroyl phosphate. D-Glyceraldehyde 3-phosphate + Orthophosphate + NAD+ <=> 3-Phospho-D-glyceroyl phosphate + NADH + H+ (R01061, EC 1.2.1.12). Catalysed by glyceraldehyde 3-phosphate dehydrogenase (phosphorylating): 120345860.
7. 3-Phospho-D-glyceroyl phosphate <=> 3-Phospho-D-glycerate. ATP + 3-Phospho-D-glycerate <=> ADP + 3-Phospho-D-glyceroyl phosphate (R01512, EC 2.7.2.3). Catalysed by phosphoglycerate kinase: 120326164, 120336663.
8. 3-Phospho-D-glycerate <=> 2-Phospho-D-glycerate. 2-Phospho-D-glycerate <=> 3-Phospho-D-glycerate (R01518, EC 5.4.2.11). Catalysed by 2,3-bisphosphoglycerate-dependent phosphoglycerate mutase: 120340892, 120347937.
9. 2-Phospho-D-glycerate <=> Phosphoenolpyruvate. 2-Phospho-D-glycerate <=> Phosphoenolpyruvate + H2O (R00658, EC 4.2.1.11). Catalysed by enolase 1/2/3: 120328239; enolase 4: 120339436.
10. Phosphoenolpyruvate => Pyruvate. ATP + Pyruvate <=> ADP + Phosphoenolpyruvate (R00200, EC 2.7.1.40). Catalysed by pyruvate kinase: 120333264.

## Citrate cycle (TCA cycle, Krebs cycle) (module M00009, complete in this genome)
1. Acetyl-CoA + Oxaloacetate <=> Citrate. Citrate + CoA <=> Acetyl-CoA + H2O + Oxaloacetate (R00351, EC 2.3.3.1). Catalysed by citrate synthase: 120342033.
2. Citrate => Isocitrate. Citrate <=> cis-Aconitate + H2O (R01325, EC 4.2.1.3). Catalysed by aconitate hydratase: 120329409, 120332576. Then: Isocitrate <=> cis-Aconitate + H2O (R01900, EC 4.2.1.3). Catalysed by aconitate hydratase: 120329409, 120332576. Alternatively: Citrate <=> Isocitrate (R01324, EC 4.2.1.3). Catalysed by aconitate hydratase: 120329409, 120332576.
3. Isocitrate => 2-Oxoglutarate. Isocitrate + NADP+ <=> Oxalosuccinate + NADPH + H+ (R01899, EC 1.1.1.42). Catalysed by isocitrate dehydrogenase: 120326682, 120329359. Then: Oxalosuccinate <=> 2-Oxoglutarate + CO2 (R00268, EC 1.1.1.42). Catalysed by isocitrate dehydrogenase: 120326682, 120329359. Alternatively: Isocitrate + NADP+ <=> 2-Oxoglutarate + CO2 + NADPH + H+ (R00267, EC 1.1.1.42). Catalysed by isocitrate dehydrogenase: 120326682, 120329359. Alternatively: Isocitrate + NAD+ <=> 2-Oxoglutarate + CO2 + NADH + H+ (R00709, EC 1.1.1.41). Catalysed by isocitrate dehydrogenase (NAD+): 120325462, 120338436, 120339651.
4. 2-Oxoglutarate + Enzyme N6-(lipoyl)lysine => [Dihydrolipoyllysine-residue succinyltransferase] S-succinyldihydrolipoyllysine. 2-Oxoglutarate + Thiamin diphosphate <=> 3-Carboxy-1-hydroxypropyl-ThPP + CO2 (R00621, EC 1.2.4.2). Catalysed by 2-oxoglutarate dehydrogenase E1 component: 120347791. Then: 3-Carboxy-1-hydroxypropyl-ThPP + Enzyme N6-(lipoyl)lysine <=> [Dihydrolipoyllysine-residue succinyltransferase] S-succinyldihydrolipoyllysine + Thiamin diphosphate (R03316, EC 1.2.4.2). Catalysed by 2-oxoglutarate dehydrogenase E1 component: 120347791. Alternatively: 2-Oxoglutarate + Enzyme N6-(lipoyl)lysine <=> [Dihydrolipoyllysine-residue succinyltransferase] S-succinyldihydrolipoyllysine + CO2 (R01700, EC 1.2.4.2). Catalysed by 2-oxoglutarate dehydrogenase E1 component: 120347791.
5. [Dihydrolipoyllysine-residue succinyltransferase] S-succinyldihydrolipoyllysine => Succinyl-CoA + Enzyme N6-(dihydrolipoyl)lysine. Succinyl-CoA + Enzyme N6-(dihydrolipoyl)lysine <=> CoA + [Dihydrolipoyllysine-residue succinyltransferase] S-succinyldihydrolipoyllysine (R02570, EC 2.3.1.61). Catalysed by 2-oxoglutarate dehydrogenase E2 component (dihydrolipoamide succinyltransferase): 120326785.
6. Enzyme N6-(dihydrolipoyl)lysine => Enzyme N6-(lipoyl)lysine. Enzyme N6-(dihydrolipoyl)lysine + NAD+ <=> Enzyme N6-(lipoyl)lysine + NADH + H+ (R07618, EC 1.8.1.4). Catalysed by dihydrolipoyl dehydrogenase: 120343184.
7. Succinyl-CoA <=> Succinate. GTP + Succinate + CoA <=> GDP + Orthophosphate + Succinyl-CoA (R00432, EC 6.2.1.4). Catalysed by succinyl-CoA synthetase alpha subunit: 120345542; succinyl-CoA synthetase beta subunit: 120328183, 120335270. Alternatively: ITP + Succinate + CoA <=> IDP + Orthophosphate + Succinyl-CoA (R00727, EC 6.2.1.4). Catalysed by succinyl-CoA synthetase alpha subunit: 120345542; succinyl-CoA synthetase beta subunit: 120328183, 120335270.
8. Succinate <=> Fumarate. Quinone + Succinate <=> Hydroquinone + Fumarate (R02164, EC 1.3.5.1). Catalysed by succinate dehydrogenase (ubiquinone) flavoprotein subunit: 120329465; succinate dehydrogenase (ubiquinone) iron-sulfur subunit: 120340698; succinate dehydrogenase (ubiquinone) cytochrome b560 subunit: 120348126; succinate dehydrogenase (ubiquinone) membrane anchor subunit: 120326963.
9. Fumarate <=> (S)-Malate. (S)-Malate <=> Fumarate + H2O (R01082, EC 4.2.1.2). Catalysed by fumarate hydratase, class II: 120348381.
10. (S)-Malate <=> Oxaloacetate. (S)-Malate + NAD+ <=> Oxaloacetate + NADH + H+ (R00342, EC 1.1.1.37). Catalysed by malate dehydrogenase: 120329060; malate dehydrogenase: 120340711.

## Pentose phosphate pathway, oxidative phase, glucose-6P => ribulose-5P (module M00006, complete in this genome)
1. beta-D-Glucose 6-phosphate => D-Glucono-1,5-lactone 6-phosphate. beta-D-Glucose 6-phosphate + NADP+ <=> D-Glucono-1,5-lactone 6-phosphate + NADPH + H+ (R02736, EC 1.1.1.363, 1.1.1.49). Catalysed by glucose-6-phosphate 1-dehydrogenase: 120338958; hexose-6-phosphate dehydrogenase: 120328471. Alternatively: beta-D-Glucose 6-phosphate + NAD+ <=> D-Glucono-1,5-lactone 6-phosphate + NADH + H+ (R10907, EC 1.1.1.363). Catalysed by glucose-6-phosphate 1-dehydrogenase: 120338958.
2. D-Glucono-1,5-lactone 6-phosphate => 6-Phospho-D-gluconate. D-Glucono-1,5-lactone 6-phosphate + H2O <=> 6-Phospho-D-gluconate (R02035, EC 3.1.1.31). Catalysed by 6-phosphogluconolactonase: 120344321; hexose-6-phosphate dehydrogenase: 120328471.
3. 6-Phospho-D-gluconate => D-Ribulose 5-phosphate. 6-Phospho-D-gluconate + NADP+ <=> D-Ribulose 5-phosphate + CO2 + NADPH + H+ (R01528, EC 1.1.1.44). Catalysed by 6-phosphogluconate dehydrogenase: 120328908. Alternatively: 6-Phospho-D-gluconate + NAD+ <=> D-Ribulose 5-phosphate + CO2 + NADH + H+ (R10221, EC 1.1.1.343). Catalysed by 6-phosphogluconate dehydrogenase: 120328908.

## Glycine cleavage system (module M00621, complete in this genome)
1. Glycine + Lipoylprotein <=> [Protein]-S8-aminomethyldihydrolipoyllysine + CO2 (R03425, EC 1.4.4.2). Catalysed by glycine cleavage system P protein (glycine dehydrogenase): 120337378.
2. [Protein]-S8-aminomethyldihydrolipoyllysine + Tetrahydrofolate <=> Dihydrolipoylprotein + 5,10-Methylenetetrahydrofolate + Ammonia (R04125, EC 2.1.2.10). Catalysed by glycine cleavage system T protein (aminomethyltransferase): 120337501, 120341890.
3. Dihydrolipoylprotein => Lipoylprotein. Dihydrolipoylprotein + NAD+ <=> Lipoylprotein + NADH + H+ (R03815, EC 1.8.1.4). Catalysed by dihydrolipoyl dehydrogenase: 120343184.
4. From the substrate of step 2: Glycine + Tetrahydrofolate => Ammonia + 5,10-Methylenetetrahydrofolate. Glycine + Tetrahydrofolate + NAD+ <=> 5,10-Methylenetetrahydrofolate + Ammonia + CO2 + NADH + H+ (R01221, EC 1.4.1.27). Catalysed by glycine cleavage system P protein (glycine dehydrogenase): 120337378; dihydrolipoyl dehydrogenase: 120343184; glycine cleavage system T protein (aminomethyltransferase): 120337501, 120341890; glycine cleavage system H protein: 120335272.

## Serine biosynthesis, glycerate-3P => serine (module M00020, complete in this genome)
1. 3-Phospho-D-glycerate => 3-Phosphonooxypyruvate. 3-Phospho-D-glycerate + NAD+ <=> 3-Phosphonooxypyruvate + NADH + H+ (R01513, EC 1.1.1.95). Catalysed by D-3-phosphoglycerate dehydrogenase / 2-oxoglutarate reductase: 120342357.
2. 3-Phosphonooxypyruvate => O-Phospho-L-serine. O-Phospho-L-serine + 2-Oxoglutarate <=> 3-Phosphonooxypyruvate + L-Glutamate (R04173, EC 2.6.1.52). Catalysed by phosphoserine aminotransferase: 120337864.
3. O-Phospho-L-serine => L-Serine. O-Phospho-L-serine + H2O <=> L-Serine + Orthophosphate (R00582, EC 3.1.3.3). Catalysed by phosphoserine phosphatase: 120327813.

## Propanoyl-CoA metabolism, propanoyl-CoA => succinyl-CoA (module M00741, complete in this genome)
1. Propanoyl-CoA => (S)-Methylmalonyl-CoA. ATP + Propanoyl-CoA + HCO3- <=> ADP + Orthophosphate + (S)-Methylmalonyl-CoA (R01859, EC 6.4.1.3). Catalysed by propionyl-CoA carboxylase alpha subunit: 120338678; propionyl-CoA carboxylase beta subunit: 120327791.
2. (S)-Methylmalonyl-CoA => (R)-Methylmalonyl-CoA. (R)-Methylmalonyl-CoA <=> (S)-Methylmalonyl-CoA (R02765, EC 5.1.99.1). Catalysed by methylmalonyl-CoA/ethylmalonyl-CoA epimerase: 120340798.
3. (R)-Methylmalonyl-CoA <=> Succinyl-CoA (R00833, EC 5.4.99.2). Catalysed by methylmalonyl-CoA mutase: 120338496.

## Pentose phosphate pathway (Pentose phosphate cycle) (module M00004, partly present)
1. beta-D-Glucose 6-phosphate => D-Glucono-1,5-lactone 6-phosphate. Reaction R02736 (120338958, 120328471), as in step 1 of module M00006. Alternatively: Reaction R10907 (120338958), as in step 1 of module M00006.
2. D-Glucono-1,5-lactone 6-phosphate => 6-Phospho-D-gluconate. Reaction R02035 (120344321, 120328471), as in step 2 of module M00006.
3. 6-Phospho-D-gluconate => D-Ribulose 5-phosphate. Reaction R01528 (120328908), as in step 3 of module M00006. Alternatively: Reaction R10221 (120328908), as in step 3 of module M00006.
4. D-Ribulose 5-phosphate <=> D-Xylulose 5-phosphate (R01529, EC 5.1.3.1). Catalysed by ribulose-phosphate 3-epimerase: 120346011.
5. From the product of step 3: D-Ribulose 5-phosphate <=> D-Ribose 5-phosphate. Reaction R01056. No gene is listed for this step.
6. D-Ribose 5-phosphate + D-Xylulose 5-phosphate <=> Sedoheptulose 7-phosphate + D-Glyceraldehyde 3-phosphate. Sedoheptulose 7-phosphate + D-Glyceraldehyde 3-phosphate <=> D-Ribose 5-phosphate + D-Xylulose 5-phosphate (R01641, EC 2.2.1.1). Catalysed by transketolase: 120334075.
7. Sedoheptulose 7-phosphate + D-Glyceraldehyde 3-phosphate <=> D-Erythrose 4-phosphate + D-Fructose 6-phosphate (R08575, EC 2.2.1.2). Catalysed by transaldolase: 120331096.
8. D-Erythrose 4-phosphate + D-Xylulose 5-phosphate <=> D-Fructose 6-phosphate + D-Glyceraldehyde 3-phosphate. D-Fructose 6-phosphate + D-Glyceraldehyde 3-phosphate <=> D-Erythrose 4-phosphate + D-Xylulose 5-phosphate (R01067, EC 2.2.1.1). Catalysed by transketolase: 120334075.
9. D-Fructose 6-phosphate <=> alpha-D-Glucose 6-phosphate. Reaction R13199 (120340670), as in step 2 of module M00001.
10. alpha-D-Glucose 6-phosphate <=> beta-D-Glucose 6-phosphate (R02739, EC 5.3.1.9). Catalysed by glucose-6-phosphate isomerase: 120340670.

## Reductive pentose phosphate cycle (Calvin cycle) (module M00165, partly present)
1. CO2 + D-Ribulose 1,5-bisphosphate => 3-Phospho-D-glycerate. Reaction R00024. No gene is listed for this step.
2. 3-Phospho-D-glycerate <=> 3-Phospho-D-glyceroyl phosphate. Reaction R01512 (120326164, 120336663), as in step 7 of module M00001.
3. 3-Phospho-D-glyceroyl phosphate <=> D-Glyceraldehyde 3-phosphate. Reaction R01061 (120345860), as in step 6 of module M00001.
4. D-Glyceraldehyde 3-phosphate <=> Glycerone phosphate. Reaction R01015 (120331231), as in step 5 of module M00001.
5. D-Glyceraldehyde 3-phosphate + Glycerone phosphate <=> D-Fructose 1,6-bisphosphate. Reaction R01068 (120334254), as in step 4 of module M00001.
6. D-Fructose 1,6-bisphosphate => D-Fructose 6-phosphate. D-Fructose 1,6-bisphosphate + H2O <=> D-Fructose 6-phosphate + Orthophosphate (R00762, EC 3.1.3.11). Catalysed by fructose-1,6-bisphosphatase I: 120345657.
7. D-Fructose 6-phosphate + D-Glyceraldehyde 3-phosphate <=> D-Erythrose 4-phosphate + D-Xylulose 5-phosphate. Reaction R01067 (120334075), as in step 8 of module M00004.
8. D-Erythrose 4-phosphate + Glycerone phosphate => Sedoheptulose 1,7-bisphosphate. Sedoheptulose 1,7-bisphosphate <=> Glycerone phosphate + D-Erythrose 4-phosphate (R01829, EC 4.1.2.13). Catalysed by fructose-bisphosphate aldolase, class I: 120334254.
9. From the product of step 7: D-Erythrose 4-phosphate + D-Fructose 6-phosphate <=> Sedoheptulose 7-phosphate + D-Glyceraldehyde 3-phosphate. Reaction R08575 (120331096), as in step 7 of module M00004.
10. From the product of step 8: Sedoheptulose 1,7-bisphosphate => Sedoheptulose 7-phosphate. Reaction R01845. No gene is listed for this step.
11. Sedoheptulose 7-phosphate + D-Glyceraldehyde 3-phosphate <=> D-Ribose 5-phosphate + D-Xylulose 5-phosphate. Reaction R01641 (120334075), as in step 6 of module M00004.
12. D-Ribose 5-phosphate <=> D-Ribulose 5-phosphate. Reaction R01056. No gene is listed for this step.
13. From the product of step 11: D-Xylulose 5-phosphate <=> D-Ribulose 5-phosphate. Reaction R01529 (120346011), as in step 4 of module M00004.
14. D-Ribulose 5-phosphate => D-Ribulose 1,5-bisphosphate. Reaction R01523. No gene is listed for this step.

## Photorespiration (module M00532, partly present)
1. D-Ribulose 1,5-bisphosphate => 2-Phosphoglycolate + 3-Phospho-D-glycerate. Reaction R03140. No gene is listed for this step.
2. 2-Phosphoglycolate => Glycolate. 2-Phosphoglycolate + H2O <=> Glycolate + Orthophosphate (R01334, EC 3.1.3.18). Catalysed by phosphoglycolate phosphatase: 120334316.
3. Glycolate + Oxygen <=> Glyoxylate + Hydrogen peroxide (R00475, EC 1.1.3.15). Catalysed by (S)-2-hydroxy-acid oxidase: 120326420, 120327004, 120330287, 120335068, 120336323, 120336357, 120337530, 120338861, 120339176, 120340374, 120340701, 120341375, 120345681, 120345682, 120347198, 120347199, 120347202, 120347339, 120347340, 120347954.
4. Hydrogen peroxide => Oxygen. 2 Hydrogen peroxide <=> Oxygen + 2 H2O (R00009, EC 1.11.1.6). Catalysed by catalase: 120331413.
5. From the product of step 3: Glyoxylate + L-Glutamate => 2-Oxoglutarate + Glycine. Glycine + 2-Oxoglutarate <=> Glyoxylate + L-Glutamate (R00372, EC 2.6.1.44). Catalysed by alanine-glyoxylate transaminase / (R)-3-amino-2-methylpropionate-pyruvate transaminase: 120326226, 120341470; alanine-glyoxylate transaminase / serine-glyoxylate transaminase / serine-pyruvate transaminase: 120328054.
  Alternative to step 5: Glyoxylate => Glycine. L-Alanine + Glyoxylate <=> Pyruvate + Glycine (R00369, EC 2.6.1.44). Catalysed by alanine-glyoxylate transaminase / (R)-3-amino-2-methylpropionate-pyruvate transaminase: 120326226, 120341470; alanine-glyoxylate transaminase / serine-glyoxylate transaminase / serine-pyruvate transaminase: 120328054.
6. Glycine => L-Serine. 5,10-Methylenetetrahydrofolate + Glycine + H2O <=> Tetrahydrofolate + L-Serine (R00945, EC 2.1.2.1). Catalysed by glycine hydroxymethyltransferase: 120330976, 120336526, 120342759.
7. L-Serine + Glyoxylate <=> Hydroxypyruvate + Glycine (R00588, EC 2.6.1.45). Catalysed by alanine-glyoxylate transaminase / serine-glyoxylate transaminase / serine-pyruvate transaminase: 120328054.
8. Hydroxypyruvate => D-Glycerate. Reaction R01388 or R01392. No gene is listed for this step.
9. D-Glycerate => 3-Phospho-D-glycerate. Reaction R01514. No gene is listed for this step.
10. From the product of step 7: Glycine => Ammonia. Reaction R01221 (120337378, 120343184, 120337501, 120341890, 120335272), as in step 4 of module M00621.

## Malonate semialdehyde pathway, propanoyl-CoA => acetyl-CoA (module M00013, partly present)
1. Propanoyl-CoA => Propenoyl-CoA. Electron-transferring flavoprotein + Propanoyl-CoA <=> Reduced electron-transferring flavoprotein + Propenoyl-CoA (R04432, EC 1.3.8.1). Catalysed by butyryl-CoA dehydrogenase: 120335229. Alternatively: Propanoyl-CoA + Oxygen <=> Propenoyl-CoA + Hydrogen peroxide (R12356, EC 1.3.3.6). Catalysed by acyl-CoA oxidase: 120342778, 120344988, 120345543, 120346336.
2. Propenoyl-CoA => 3-Hydroxypropionyl-CoA. 3-Hydroxypropionyl-CoA <=> Propenoyl-CoA + H2O (R03045, EC 4.2.1.17). Catalysed by enoyl-CoA hydratase: 120334860.
3. 3-Hydroxypropionyl-CoA => 3-Hydroxypropanoate. 3-Hydroxypropanoate + CoA <=> 3-Hydroxypropionyl-CoA + H2O (R03158, EC 3.1.2.4). Catalysed by 3-hydroxyisobutyryl-CoA hydrolase: 120344649.
4. 3-Hydroxypropanoate => 3-Oxopropanoate. Reaction R01608. No gene is listed for this step.
5. 3-Oxopropanoate => Acetyl-CoA. 3-Oxopropanoate + CoA + NAD+ <=> Acetyl-CoA + CO2 + NADH + H+ (R00705, EC 1.2.1.18, 1.2.1.27). Catalysed by malonate-semialdehyde dehydrogenase (acetylating) / methylmalonate-semialdehyde dehydrogenase: 120325791, 120326090. Alternatively: 3-Oxopropanoate + CoA + NADP+ <=> Acetyl-CoA + CO2 + NADPH + H+ (R00706, EC 1.2.1.18). Catalysed by malonate-semialdehyde dehydrogenase (acetylating) / methylmalonate-semialdehyde dehydrogenase: 120325791, 120326090.

## C4-dicarboxylic acid cycle, NAD - malic enzyme type (module M00171, partly present)
1. Phosphoenolpyruvate => Oxaloacetate. Reaction R00345. No gene is listed for this step.
2. Oxaloacetate <=> L-Aspartate. L-Aspartate + 2-Oxoglutarate <=> Oxaloacetate + L-Glutamate (R00355, EC 2.6.1.1). Catalysed by aspartate aminotransferase, cytoplasmic: 120347190; aspartate aminotransferase, mitochondrial: 120334175.
3. L-Aspartate <=> Oxaloacetate. Reaction R00355 (120347190, 120334175), as in step 2 of module M00171.
4. Oxaloacetate <=> (S)-Malate. Reaction R00342 (120329060, 120340711), as in step 10 of module M00009.
5. (S)-Malate <=> Pyruvate. (S)-Malate + NAD+ <=> Pyruvate + CO2 + NADH + H+ (R00214, EC 1.1.1.38). Catalysed by malate dehydrogenase (oxaloacetate-decarboxylating): 120347709.
6. Pyruvate <=> L-Alanine. L-Alanine + 2-Oxoglutarate <=> Pyruvate + L-Glutamate (R00258, EC 2.6.1.2). Catalysed by alanine transaminase: 120338926.
7. L-Alanine <=> Pyruvate. Reaction R00258 (120338926), as in step 6 of module M00171.
8. Pyruvate => Phosphoenolpyruvate. Reaction R00206. No gene is listed for this step.

## Further reactions
  Crotonoyl-CoA <=> (S)-3-Hydroxybutanoyl-CoA. (S)-3-Hydroxybutanoyl-CoA <=> Crotonoyl-CoA + H2O (R03026, EC 4.2.1.17). Catalysed by enoyl-CoA hydratase: 120334860.
  Acetoacetyl-CoA <=> Acetyl-CoA. 2 Acetyl-CoA <=> CoA + Acetoacetyl-CoA (R00238, EC 2.3.1.9). Catalysed by acetyl-CoA C-acetyltransferase: 120332324.
  (2S)-Ethylmalonyl-CoA <=> (2R)-Ethylmalonyl-CoA (R09979, EC 5.1.99.1). Catalysed by methylmalonyl-CoA/ethylmalonyl-CoA epimerase: 120340798.
  Pyruvate => Oxaloacetate. ATP + Pyruvate + HCO3- <=> ADP + Orthophosphate + Oxaloacetate (R00344, EC 6.4.1.1). Catalysed by pyruvate carboxylase: 120338813.
  D-Glycerate => 2-Phospho-D-glycerate. D-Glycerate + ATP <=> 2-Phospho-D-glycerate + ADP (R08572, EC 2.7.1.165). Catalysed by glycerate 2-kinase: 120336689.
  Acetate => Acetyl-CoA. ATP + Acetate + CoA <=> AMP + Diphosphate + Acetyl-CoA (R00235, EC 6.2.1.1). Catalysed by acetyl-CoA synthetase: 120334002, 120345466.
  Glycerone => Glycerone phosphate. ATP + Glycerone <=> ADP + Glycerone phosphate (R01011, EC 2.7.1.29). Catalysed by triose/dihydroxyacetone kinase / FAD-AMP lyase (cyclizing): 120337236.
  O-Acetyl-L-serine + Hydrogen sulfide => L-Cysteine. O-Acetyl-L-serine + Hydrogen sulfide <=> L-Cysteine + Acetate (R00897, EC 2.5.1.47). Catalysed by cysteine synthase: 120331674.
  D-Ribose 5-phosphate <=> 5-Phospho-alpha-D-ribose 1-diphosphate. ATP + D-Ribose 5-phosphate <=> AMP + 5-Phospho-alpha-D-ribose 1-diphosphate (R01049, EC 2.7.6.1). Catalysed by ribose-phosphate pyrophosphokinase: 120346700.
  2-Oxoglutarate <=> L-Glutamate. L-Glutamate + NADP+ + H2O <=> 2-Oxoglutarate + Ammonia + NADPH + H+ (R00248, EC 1.4.1.3). Catalysed by glutamate dehydrogenase (NAD(P)+): 120347576.
  Pyruvate => Acetyl-CoA. Pyruvate + CoA + NAD+ <=> Acetyl-CoA + CO2 + NADH + H+ (R00209, EC 1.2.1.104). Catalysed by pyruvate dehydrogenase E1 component subunit alpha: 120348357; pyruvate dehydrogenase E1 component subunit beta: 120338870; dihydrolipoyl dehydrogenase: 120343184; pyruvate dehydrogenase E2 component (dihydrolipoyllysine-residue acetyltransferase): 120327181.
  Butanoyl-CoA => Crotonoyl-CoA. Butanoyl-CoA + FAD <=> FADH2 + Crotonoyl-CoA (R01175, EC 1.3.3.6, 1.3.8.1). Catalysed by acyl-CoA oxidase: 120342778, 120344988, 120345543, 120346336; butyryl-CoA dehydrogenase: 120335229.
  2-Oxoglutarate => Succinyl-CoA. 2-Oxoglutarate + CoA + NAD+ <=> Succinyl-CoA + CO2 + NADH + H+ (R08549, EC 1.2.1.105). Catalysed by 2-oxoglutarate dehydrogenase E1 component: 120347791; dihydrolipoyl dehydrogenase: 120343184; 2-oxoglutarate dehydrogenase E2 component (dihydrolipoamide succinyltransferase): 120326785.
  alpha-D-Glucose 6-phosphate <=> beta-D-Fructose 6-phosphate (R02740, EC 5.3.1.9). Catalysed by glucose-6-phosphate isomerase: 120340670.
  L-Serine => Ammonia + Pyruvate. L-Serine <=> Pyruvate + Ammonia (R00220, EC 4.3.1.17, 4.3.1.19). Catalysed by threonine dehydratase: 120332148, 120348572; L-serine/L-threonine ammonia-lyase: 120327216.
  Ammonia => Carbamoyl phosphate. 2 ATP + Ammonia + CO2 + H2O <=> 2 ADP + Orthophosphate + Carbamoyl phosphate (R00149, EC 6.3.4.16). Catalysed by carbamoyl-phosphate synthase (ammonia): 120327643, 120328367.
  Formaldehyde => Formate. S-Formylglutathione + H2O <=> Formate + Glutathione (R00527, EC 3.1.2.12). Catalysed by S-formylglutathione hydrolase: 120341140.
  Formaldehyde => Formate. S-(Hydroxymethyl)glutathione + NAD+ <=> S-Formylglutathione + NADH + H+ (R06983, EC 1.1.1.284). Catalysed by S-(hydroxymethyl)glutathione dehydrogenase / alcohol dehydrogenase: 120327724.
  D-Glucono-1,5-lactone => D-Gluconic acid. D-Glucono-1,5-lactone + H2O <=> D-Gluconic acid (R01519, EC 3.1.1.17). Catalysed by gluconolactonase: 120340668, 120340973.

## Modules complete in this genome
  Serine biosynthesis, glycerate-3P => serine (M00020)
  Citrate cycle, first carbon oxidation, oxaloacetate => 2-oxoglutarate (M00010)
  Citrate cycle, second carbon oxidation, 2-oxoglutarate => oxaloacetate (M00011)
  Glycolysis, core module involving three-carbon compounds (M00002)
  PRPP biosynthesis, ribose-5P => PRPP (M00005)
  Pentose phosphate pathway, oxidative phase, glucose-6P => ribulose-5P (M00006)
  Glycolysis (Embden-Meyerhof pathway), glucose => pyruvate (M00001)
  Citrate cycle (TCA cycle, Krebs cycle) (M00009)
  Propanoyl-CoA metabolism, propanoyl-CoA => succinyl-CoA (M00741)
  Glycine cleavage system (M00621)
  Pyruvate oxidation, pyruvate => acetyl-CoA (M00307)
